Cardiolipin Biosynthesis CL(16:0/16:1(11Z)/16:1(9Z)/18:1(11Z)) (SMP0011621, PW012479)

Organism: Saccharomyces cerevisiae
Category: Metabolic

Description
The biosynthesis of cardiolipin (CL) begins in the endoplasmic reticulum. Glycerone phosphate interacts with an NADPH resulting in the release of NADP and glycerol 3-phosphate. Glycerol 3-phosphate reacts with glycerol-3-phosphate O-acyltransferase resulting in the release of 1-acyl-sn-glycerol 3-phosphate (lysophosphatidic acid or LysoPA). The resulting compound reacts with an acyl-CoA via lysophosphatidate acyltransferase, resulting in the release of a phosphatidic acid (PA or 1,2-diacyl-sn-glycerol 3-phosphate). Phosphatidic acid is transported to the mitochondrial outer membrane. Once in, it gets transported into the mitochondrial inner membrane. The phosphatidic acid reacts with cytidine triphosphate through a phosphatidate cytidyltransferase resulting in the release of a CDP-diacylglycerol (CDP-DG). The resulting compound reacts with a glycerol 3-phosphate through a CDP-diacylglycerol-glycerol-3-phosphate 3-phosphatidyltransferase resulting in the release of cytidine monophosphate and phosphatidylglycerophosphate (PGP). PGP reacts with phosphatidylglycerophosphatase GEP4 resulting in the release of phosphatidylglycerol (PG). PG reacts with a CDP-DG through a cardiolipin synthase resulting in the release of CL and cytidine monophosphate. Cardiolipin remodelling begins with the removal of an acyl chain to form 1-monolysocardiolipin (1-MLCL) via the lipase Cld1p. This is followed by the enzyme Taz1p transferring an acyl chain from a phospholipid (e.g. phosphatidylcholine) to reform cardiolipin.

Reactions
1. Hydrogen Ion + Glycerone phosphate + NADPH => NADP + Glycerol 3-phosphate
2. (2E)-Hexadecenoyl-CoA + Glycerol 3-phosphate => Coenzyme A + 1-palmitoylglycerol 3-phosphate; catalysed by Glycerol-3-phosphate O-acyltransferase (GPT2, SCT1)
3. Palmityl-CoA + 1-palmitoylglycerol 3-phosphate => Coenzyme A + PA(16:0/16:1(11Z)); catalysed by oleoyl-CoA: lysophosphatidate acyltransferase (LOA1, ALE1, TGL4, SLC1, TGL5)
4. Transport: PA(16:0/16:1(11Z)) [Mitochondrial Outer Membrane] => PA(16:0/16:1(11Z)) [Inner Membrane]; transporter: Ups1/Mdm35p heterodimer (UPS1, MDM35)
5. Transport: PA(16:0/16:1(11Z)) [Endoplasmic Reticulum] => PA(16:0/16:1(11Z)) [Mitochondrial Outer Membrane]; transporter: ERMES COMPLEX (MMM1, MDM12, MDM10, MDM34)
6. Cytidine triphosphate + PA(16:0/16:1(11Z)) + Hydrogen Ion => CDP-DG(16:0/16:1(11Z)) + Pyrophosphate; catalysed by Phosphatidate cytidylyltransferase (CDS1, TAM41); EC 2.7.7.41
7. CDP-DG(16:0/16:1(11Z)) + Glycerol 3-phosphate => Cytidine monophosphate + Hydrogen Ion + PGP(16:0/16:1(11Z)); catalysed by CDP-diacylglycerol--glycerol-3-phosphate 3-phosphatidyltransferase (PGS1); EC 2.7.8.5
8. Water + PGP(16:0/16:1(11Z)) => PG(16:0/16:1(11Z)) + Phosphate; catalysed by Phosphatidylglycerophosphatase GEP4, mitochondrial (GEP4); EC 3.1.3.27
9. PG(16:0/16:1(11Z)) + CDP-DG(16:1(9Z)/18:1(11Z)) => Cytidine monophosphate + CL(16:0/16:1(11Z)/16:1(9Z)/18:1(11Z)) + Hydrogen Ion; catalysed by Cardiolipin synthase (CMP-forming) (CRD1); EC 2.7.8.41
10. CL(16:0/16:1(11Z)/16:1(9Z)/18:1(11Z)) => CL(16:0/16:1(11Z)/16:1(9Z)/18:1(11Z)) (the change is not specified)
11. CL(16:0/16:1(11Z)/16:1(9Z)/18:1(11Z)) => 1-MLCL(0:0/16:0/16:0/16:0); catalysed by lipase Cldp1 (CENPK1137D_3078)
12. 1-MLCL(0:0/16:0/16:0/16:0) => 2-MLCL(16:0/16:0/16:0/0:0)
13. 2-MLCL(16:0/16:0/16:0/0:0) => 2-MLCL(16:0/16:0/16:0/0:0) (the change is not specified)
14. 2-MLCL(16:0/16:0/16:0/0:0) => CL(16:0/16:1(11Z)/16:1(9Z)/18:1(11Z)); catalysed by transacylase Taz1p (CENPK1137D_1833)

Proteins
Glycerol-3-phosphate O-acyltransferase 2 (GPT2, P36148); Glycerol-3-phosphate O-acyltransferase 1 (SCT1, P32784); acyl-CoA:lyso-phospholipid acyltransferase (ALE1, Q08548); Probable 1-acyl-sn-glycerol-3-phosphate acyltransferase (SLC1, P33333); Lipase 4 (TGL4, P36165); Lysophosphatidic acid:oleoyl-CoA acyltransferase 1 (LOA1, Q06508); Lipase 5 (TGL5, Q12043); CDP-diacylglycerol--glycerol-3-phosphate 3-phosphatidyltransferase (PGS1, P25578); Phosphatidate cytidylyltransferase, mitochondrial (TAM41, P53230); Phosphatidylglycerophosphatase GEP4, mitochondrial (GEP4, P38812); Protein UPS1, mitochondrial (UPS1, Q05776); Mitochondrial distribution and morphology protein 34 (MDM34, P53083); Phosphatidate cytidylyltransferase (CDS1, P38221); Mitochondrial distribution and morphology protein 35 (MDM35, O60200); Maintenance of mitochondrial morphology protein 1 (MMM1, P41800); Mitochondrial distribution and morphology protein 10 (MDM10, P18409); Mitochondrial distribution and morphology protein 12 (MDM12, Q92328); Cardiolipin synthase (CMP-forming) (CRD1, Q07560); lipase Cldp1 (CENPK1137D_3078, N1P9W4); transacylase Taz1p (CENPK1137D_1833, N1NWI7)

Metabolites
(2E)-Hexadecenoyl-CoA; 1-MLCL(0:0/16:0/16:0/16:0); 1-palmitoylglycerol 3-phosphate; 2-MLCL(16:0/16:0/16:0/0:0); CDP-DG(16:0/16:1(11Z)); CDP-DG(16:1(9Z)/18:1(11Z)); CL(16:0/16:1(11Z)/16:1(9Z)/18:1(11Z)); Coenzyme A; Cytidine monophosphate; Cytidine triphosphate; Glycerol 3-phosphate; Glycerone phosphate; Hydrogen Ion; NADP; NADPH; PA(16:0/16:1(11Z)); PG(16:0/16:1(11Z)); PGP(16:0/16:1(11Z)); Palmityl-CoA; Phosphate; Pyrophosphate; Water

References
PMID 24184646